KBase model GCF_001267865.1: Terpenoid backbone biosynthesis
Organism: Enterococcus durans
11 reactions and 8 genes.
The model file names no subsystems; reactions are grouped by the subsystem or pathway that their identifiers have in BiGG, VMH, KEGG or MetaCyc, so a group may be only a fragment of its pathway.

- CTP + 2-C-methyl-D-erythritol4-phosphate <=> PPi + 4--cytidine5-diphospho-2-C-methyl-D-erythritol in the cytosol. CTP: 2-C-Methyl-D-erythritol 4-phosphate cytidylyltransferase (EC 2.7.7.60), encoded by LIU_RS05480. KEGG R05633.
- ATP + 4--cytidine5-diphospho-2-C-methyl-D-erythritol <=> ADP + H+ + 2-phospho-4--cytidine5-diphospho-2-C-methyl-D-erythritol in the cytosol. ATP:4-(Cytidine 5'-diphospho)-2-C-methyl-D-erythritol 2-phosphotransferase (EC 2.7.1.148), encoded by LIU_RS02115. KEGG R05634.
- 2 NADPH + 2 H+ + HMG-CoA => 2 NADP + CoA + Mevalonic acid in the cytosol. (R)-Mevalonate:NADP+ oxidoreductase (CoA acylating) (EC 1.1.1.34), no gene assigned. KEGG R02082.
- ATP + Mevalonic acid <=> ADP + H+ + 5-phosphomevalonate in the cytosol. ATP:(R)-mevalonate 5-phosphotransferase (EC 2.7.1.36), encoded by LIU_RS00180. KEGG R02245.
- ATP + H+ + 5-phosphomevalonate <=> ADP + 5-diphosphomevalonate in the cytosol. ATP:(R)-5-phosphomevalonate phosphotransferase (EC 2.7.4.2), encoded by LIU_RS00190. KEGG R03245.
- ATP + 5-diphosphomevalonate => ADP + Phosphate + CO2 + Isopentenyldiphosphate in the cytosol. ATP:(R)-5-diphosphomevalonate carboxy-lyase (adding ATP; isopentenyl-diphosphate-forming) (EC 4.1.1.33), no gene assigned. KEGG R01121.
- Isopentenyldiphosphate + Farnesyldiphosphate => PPi + H+ + Geranylgeranyl diphosphate in the cytosol. trans,trans-Farnesyl-diphosphate:isopentenyl-diphosphate farnesyltranstransferase (EC 2.5.1.29), encoded by LIU_RS01535. KEGG R02061.
- Isopentenyldiphosphate <=> DMAPP in the cytosol. Isopentenyl-diphosphate delta3-delta2-isomerase (EC 5.3.3.2), encoded by LIU_RS00195. KEGG R01123.
- Isopentenyldiphosphate + DMAPP => PPi + H+ + Geranyldiphosphate in the cytosol. Dimethylallyl-diphosphate:isopentenyl-diphosphate (EC 2.5.1.1), encoded by LIU_RS05160. KEGG R01658.
- Isopentenyldiphosphate + Geranyldiphosphate => PPi + H+ + Farnesyldiphosphate in the cytosol. Geranyl-diphosphate:isopentenyl-diphosphate geranyltrans-transferase (EC 2.5.1.10), encoded by LIU_RS05160. KEGG R02003.
- 8 Isopentenyldiphosphate + Farnesyldiphosphate <=> 8 PPi + 8 H+ + Bactoprenyl diphosphate in the cytosol. Undecaprenyl diphosphate synthase (EC 2.5.1.31), encoded by LIU_RS09780.